Metabolic pathways - Molossus molossus (Pallas's mastiff bat) (part 7 of 15)
KEGG pathway mmf01100
Organism: Molossus molossus (Pallas's mastiff bat) (Eukaryotes > Animals > Mammals > Chiroptera)
Projected from a reference pathway through KEGG orthologs, so not all of it need apply to this organism.

Malonate semialdehyde pathway, propanoyl-CoA => acetyl-CoA (module M00013, partly present)
2) Propenoyl-CoA <=> 3-Hydroxypropionyl-CoA. 3-Hydroxypropionyl-CoA <=> Propenoyl-CoA + H2O (R03045, EC 4.2.1.17). Catalysed by enoyl-CoA hydratase: ECHS1; enoyl-CoA hydratase / 3-hydroxyacyl-CoA dehydrogenase / 3,2-trans-enoyl-CoA isomerase: EHHADH; enoyl-CoA hydratase / long-chain 3-hydroxyacyl-CoA dehydrogenase: HADHA.
3) 3-Hydroxypropionyl-CoA <=> 3-Hydroxypropanoate. 3-Hydroxypropanoate + CoA <=> 3-Hydroxypropionyl-CoA + H2O (R03158, EC 3.1.2.4). Catalysed by 3-hydroxyisobutyryl-CoA hydrolase: HIBCH (118625104).
4) 3-Hydroxypropanoate <=> 3-Oxopropanoate. Reaction R01608. No gene is listed for this step.
5) 3-Oxopropanoate <=> Acetyl-CoA. 3-Oxopropanoate + CoA + NAD+ <=> Acetyl-CoA + CO2 + NADH + H+ (R00705, EC 1.2.1.18, 1.2.1.27). Catalysed by malonate-semialdehyde dehydrogenase (acetylating) / methylmalonate-semialdehyde dehydrogenase: ALDH6A1 (118639230). Alternatively: 3-Oxopropanoate + CoA + NADP+ <=> Acetyl-CoA + CO2 + NADPH + H+ (R00706, EC 1.2.1.18). Catalysed by malonate-semialdehyde dehydrogenase (acetylating) / methylmalonate-semialdehyde dehydrogenase: ALDH6A1.

Purine degradation, xanthine => urea (module M00546, partly present)
1) Xanthine <=> Urate. Reaction R02103 (XDH), as in step 7 of module M00958. Alternatively: Reaction R02107 (XDH), as in step 7 of module M00958.
2) Urate <=> 5-Hydroxyisourate. Urate + Oxygen + H2O <=> 5-Hydroxyisourate + Hydrogen peroxide (R02106, EC 1.7.3.3). Catalysed by urate oxidase: 118626625.
3) 5-Hydroxyisourate <=> 5-Hydroxy-2-oxo-4-ureido-2,5-dihydro-1H-imidazole-5-carboxylate. 5-Hydroxyisourate + H2O <=> 5-Hydroxy-2-oxo-4-ureido-2,5-dihydro-1H-imidazole-5-carboxylate (R06601, EC 3.5.2.17). Catalysed by 5-hydroxyisourate hydrolase: 118639226.
4) 5-Hydroxy-2-oxo-4-ureido-2,5-dihydro-1H-imidazole-5-carboxylate <=> (S)-Allantoin. 5-Hydroxy-2-oxo-4-ureido-2,5-dihydro-1H-imidazole-5-carboxylate <=> (S)-Allantoin + CO2 (R06604, EC 4.1.1.97). Catalysed by 2-oxo-4-hydroxy-4-carboxy-5-ureidoimidazoline decarboxylase: URAD (118623269).
5) (S)-Allantoin <=> Allantoate. Reaction R02425. No gene is listed for this step.
6) Allantoate <=> Urea. Allantoate + H2O <=> (S)-Ureidoglycolate + Urea (R02422, EC 3.5.3.4). Catalysed by allantoicase: ALLC (118631221).

Heme biosynthesis, bacteria, glutamyl-tRNA => coproporphyrin III => heme (module M00926, partly present)
1) L-Glutamyl-tRNA(Glu) <=> (S)-4-Amino-5-oxopentanoate. Reaction R04109. No gene is listed for this step.
2) (S)-4-Amino-5-oxopentanoate <=> 5-Aminolevulinate. Reaction R02272. No gene is listed for this step.
3) 5-Aminolevulinate <=> Porphobilinogen. Reaction R00036 (ALAD), as in step 2 of module M00868.
4) Porphobilinogen <=> Hydroxymethylbilane. Reaction R00084 (HMBS), as in step 3 of module M00868.
5) Hydroxymethylbilane <=> Uroporphyrinogen III. Reaction R03165 (UROS), as in step 4 of module M00868.
6) Uroporphyrinogen III <=> Coproporphyrinogen III. Reaction R03197 (UROD), as in step 5 of module M00868.
7) Coproporphyrinogen III <=> Coproporphyrin III. Coproporphyrinogen III + 3 Oxygen <=> Coproporphyrin III + 3 Hydrogen peroxide (R04178, EC 1.3.3.15). Catalysed by protoporphyrinogen/coproporphyrinogen III oxidase: PPOX.
8) Coproporphyrin III <=> Fe-coproporphyrin III. Fe-coproporphyrin III + 2 H+ <=> Coproporphyrin III + Fe2+ (R11329, EC 4.99.1.9). Catalysed by protoporphyrin/coproporphyrin ferrochelatase: FECH.
9) Fe-coproporphyrin III <=> Heme. Reaction R11522. No gene is listed for this step.

O-glycan biosynthesis, mucin type core (module M00056, partly present)
1) [Protein]-L-serine + UDP-N-acetyl-D-galactosamine <=> Tn antigen. UDP-N-acetyl-D-galactosamine + [Protein]-L-serine <=> UDP + Tn antigen (R05907, EC 2.4.1.41). Catalysed by polypeptide N-acetylgalactosaminyltransferase: GALNTL6 (118615265), GALNT10 (118615670), GALNT1 (118618272), GALNT11 (118619869), GALNTL5 (118620039), GALNT6 (118623559), 118623561, GALNT8 (118623802), GALNT13 (118625245), GALNT3 (118625494), GALNT5 (118625648), GALNT18 (118628284), GALNT12 (118630201), GALNT14 (118631131), GALNT15 (118633167), GALNT16 (118638389), GALNT9 (118640126), GALNT2 (118640536), GALNT17 (118642116), GALNT7 (118643720).
2) Tn antigen <=> Thomsen-Friedenreich antigen. UDP-D-galactose + Tn antigen <=> UDP + Thomsen-Friedenreich antigen (R05908, EC 2.4.1.122). Catalysed by glycoprotein-N-acetylgalactosamine 3-beta-galactosyltransferase: C1GALT1 (118620030); C1GALT1-specific chaperone 1: C1GALT1C1L (118631076), 118632758, C1GALT1C1 (118635876).
3) Thomsen-Friedenreich antigen <=> (Gal)1 (GalNAc)1 (GlcNAc)1 (Ser/Thr)1. UDP-N-acetyl-D-glucosamine + Thomsen-Friedenreich antigen <=> UDP + G00025 (R05912, EC 2.4.1.102). Catalysed by beta-1,3-galactosyl-O-glycosyl-glycoprotein beta-1,6-N-acetylglucosaminyltransferase: GCNT1 (118629590); N-acetylglucosaminyltransferase 3, mucin type: GCNT3 (118618403); beta-1,6-N-acetylglucosaminyltransferase 4: GCNT4 (118642754).
4) From the product of step 1: Tn antigen <=> (GalNAc)1 (GlcNAc)1 (Ser/Thr)1. Reaction R05909. No gene is listed for this step.
5) (GalNAc)1 (GlcNAc)1 (Ser/Thr)1 <=> (GalNAc)1 (GlcNAc)2 (Ser/Thr)1. UDP-N-acetyl-D-glucosamine + G00028 <=> UDP + G00029 (R05915, EC 2.4.1.148). Catalysed by N-acetylglucosaminyltransferase 3, mucin type: GCNT3.
6) From the product of step 1: Tn antigen <=> (GalNAc)1 (GlcNAc)1 (Ser/Thr)1. UDP-N-acetyl-D-glucosamine + Tn antigen <=> UDP + G00031 (R05910, EC 2.4.1.102). Catalysed by beta-1,3-galactosyl-O-glycosyl-glycoprotein beta-1,6-N-acetylglucosaminyltransferase: GCNT1.

NAD biosynthesis, aspartate => quinolinate => NAD (module M00115, partly present)
1) L-Aspartate <=> Iminoaspartate. L-Aspartate + NAD+ <=> Iminoaspartate + NADH + H+ (R07410, EC 1.4.1.21). Catalysed by aspartate dehydrogenase: ASPDH (118638341). Alternatively: L-Aspartate + NADP+ <=> Iminoaspartate + NADPH + H+ (R07407, EC 1.4.1.21). Catalysed by aspartate dehydrogenase: ASPDH.
2) Iminoaspartate <=> Quinolinate. Reaction R04292. No gene is listed for this step.
3) Quinolinate <=> Nicotinate D-ribonucleotide. Reaction R03348 (QPRT), as in step 7 of module M00912.
4) Nicotinate D-ribonucleotide <=> Deamino-NAD+. Reaction R03005 (NMNAT1, NMNAT3, NMNAT2), as in step 8 of module M00912.
5) Deamino-NAD+ <=> NAD+. Reaction R00257 (NADSYN1), as in step 9 of module M00912.

Polyamine biosynthesis, arginine => agmatine => putrescine => spermidine (module M00133, partly present)
1) L-Arginine <=> Agmatine. L-Arginine <=> Agmatine + CO2 (R00566, EC 4.1.1.19). Catalysed by arginine decarboxylase: AZIN2 (118626494).
2) Agmatine <=> Putrescine. Agmatine + H2O <=> Putrescine + Urea (R01157, EC 3.5.3.11). Catalysed by agmatinase: AGMAT (118626568).
3) New starting compound: S-Adenosyl-L-methionine <=> S-Adenosylmethioninamine. Reaction R00178 (AMD1), as in step 2 of module M00034.
4) S-Adenosylmethioninamine + Putrescine <=> Spermidine. Reaction R01920 (SRM), as in step 3 of module M00034.

Lipoic acid biosynthesis, plants and bacteria, octanoyl-ACP => dihydrolipoyl-E2/H (module M00881, partly present)
1) Octanoyl-[acp] <=> [Lipoyl-carrier protein E2]-N6-octanoyl-L-lysine. Octanoyl-[acp] + Lipoyl-carrier protein E2 <=> [Lipoyl-carrier protein E2]-N6-octanoyl-L-lysine + Acyl-carrier protein (R12427, EC 2.3.1.181). Catalysed by lipoyltransferase 1: LIPT1.
2) [Lipoyl-carrier protein E2]-N6-octanoyl-L-lysine <=> Enzyme N6-(dihydrolipoyl)lysine. [Lipoyl-carrier protein E2]-N6-octanoyl-L-lysine + [Fe-S] cluster scaffold protein carrying a [4Fe-4S]2+ cluster + 2 S-Adenosyl-L-methionine + 2 Reduced [2Fe-2S] ferredoxin + 8 H+ <=> Enzyme N6-(dihydrolipoyl)lysine + [Fe-S] cluster scaffold protein + 2 Hydrogen sulfide + 4 Fe2+ + 2 L-Methionine + 2 5'-Deoxyadenosine + 2 Oxidized [2Fe-2S] ferredoxin (R12423, EC 2.8.1.8). Catalysed by lipoyl synthase: LIAS.
3) From the substrate of step 1: Octanoyl-[acp] <=> [Glycine cleavage system H]-N6-octanoyl-L-lysine. Reaction R12428 (LIPT2), as in step 1 of module M00883.
4) [Glycine cleavage system H]-N6-octanoyl-L-lysine <=> Dihydrolipoylprotein. Reaction R12424 (LIAS), as in step 2 of module M00883.

C21-Steroid hormone biosynthesis, progesterone => corticosterone/aldosterone (module M00108, partly present)
1) Progesterone <=> 11-Deoxycorticosterone. Progesterone + [Reduced NADPH---hemoprotein reductase] + Oxygen <=> 11-Deoxycorticosterone + [Oxidized NADPH---hemoprotein reductase] + H2O (R02213, EC 1.14.14.16). Catalysed by steroid 21-monooxygenase: 118621110.
2) 11-Deoxycorticosterone <=> Corticosterone. 11-Deoxycorticosterone + 2 Reduced ferredoxin + Oxygen + 2 H+ <=> Corticosterone + 2 Oxidized ferredoxin + H2O (R03851, EC 1.14.15.4). Catalysed by steroid 11beta-monooxygenase: 118643316.
3) Corticosterone <=> 18-Hydroxycorticosterone. Reaction R03262. No gene is listed for this step.
4) 18-Hydroxycorticosterone <=> Aldosterone. Reaction R03263. No gene is listed for this step.

Phosphatidylethanolamine (PE) biosynthesis, PA => PS => PE (module M00093, partly present)
1) Phosphatidate <=> CDP-diacylglycerol. CTP + Phosphatidate <=> Diphosphate + CDP-diacylglycerol (R01799, EC 2.7.7.41). Catalysed by phosphatidate cytidylyltransferase: CDS1 (118617857), CDS2 (118618983).
2) CDP-diacylglycerol <=> Phosphatidylserine. Reaction R01800. No gene is listed for this step.
3) Phosphatidylserine <=> Phosphatidylethanolamine. Phosphatidylserine <=> Phosphatidylethanolamine + CO2 (R02055, EC 4.1.1.65). Catalysed by phosphatidylserine decarboxylase: PISD (118640145).

Further reactions
Obtusifoliol <=> 4alpha-Methyl-5alpha-ergosta-8,14,24(28)-trien-3beta-ol. Obtusifoliol + 3 [Reduced NADPH---hemoprotein reductase] + 3 Oxygen <=> 4alpha-Methyl-5alpha-ergosta-8,14,24(28)-trien-3beta-ol + Formate + 3 [Oxidized NADPH---hemoprotein reductase] + 4 H2O (R05731, EC 1.14.14.154). Catalysed by sterol 14alpha-demethylase: 118620048.
4alpha-Methyl-5alpha-ergosta-8,14,24(28)-trien-3beta-ol <=> 4alpha-Methylfecosterol. 4alpha-Methyl-5alpha-ergosta-8,14,24(28)-trien-3beta-ol + NADPH + H+ <=> 4alpha-Methylfecosterol + NADP+ (R07483, EC 1.3.1.70). Catalysed by Delta14-sterol reductase: TM7SF2.
4alpha-Methylfecosterol <=> 24-Methylenelophenol (R07484, EC 5.3.3.5). Catalysed by cholestenol Delta-isomerase: EBP.
Delta7-Avenasterol <=> 5-Dehydroavenasterol. Delta7-Avenasterol + 2 Ferrocytochrome b5 + Oxygen + 2 H+ <=> 5-Dehydroavenasterol + 2 Ferricytochrome b5 + 2 H2O (R07486, EC 1.14.19.20). Catalysed by Delta7-sterol 5-desaturase: SC5D.
5-Dehydroavenasterol <=> Isofucosterol (R07487, EC 1.3.1.21). Catalysed by 7-dehydrocholesterol reductase: DHCR7.
Isofucosterol <=> beta-Sitosterol. Isofucosterol + NADPH + H+ <=> beta-Sitosterol + NADP+ (R07488, EC 1.3.1.-). Catalysed by Delta24-sterol reductase: DHCR24.
Episterol <=> 5-Dehydroepisterol. Episterol + 2 Ferrocytochrome b5 + Oxygen + 2 H+ <=> 5-Dehydroepisterol + 2 Ferricytochrome b5 + 2 H2O (R07491, EC 1.14.19.20). Catalysed by Delta7-sterol 5-desaturase: SC5D.
5-Dehydroepisterol <=> 24-Methylenecholesterol (R07492, EC 1.3.1.21). Catalysed by 7-dehydrocholesterol reductase: DHCR7.
24-Methylenecholesterol <=> Campesterol. 24-Methylenecholesterol + NADPH + H+ <=> Campesterol + NADP+ (R07493, EC 1.3.1.-). Catalysed by Delta24-sterol reductase: DHCR24.
(3S)-Citramalyl-CoA <=> Acetyl-CoA + Pyruvate (R00237, EC 4.1.3.25). Catalysed by (S)-citramalyl-CoA lyase: CLYBL (118622768).
OPC8-CoA <=> trans-2-Enoyl-OPC8-CoA. OPC8-CoA + FAD <=> trans-2-Enoyl-OPC8-CoA + FADH2 (R07888, EC 1.3.3.6). Catalysed by acyl-CoA oxidase: ACOX1, ACOX3.
3-Oxo-OPC8-CoA <=> OPC6-CoA. OPC6-CoA + Acetyl-CoA <=> CoA + 3-Oxo-OPC8-CoA (R07891, EC 2.3.1.16). Catalysed by acetyl-CoA acyltransferase 1: ACAA1.
OPC6-CoA <=> trans-2-Enoyl-OPC6-CoA. OPC6-CoA + FAD <=> trans-2-Enoyl-OPC6-CoA + FADH2 (R07892, EC 1.3.3.6). Catalysed by acyl-CoA oxidase: ACOX1, ACOX3.
3-Oxo-OPC6-CoA <=> OPC4-CoA. OPC4-CoA + Acetyl-CoA <=> CoA + 3-Oxo-OPC6-CoA (R07895, EC 2.3.1.16). Catalysed by acetyl-CoA acyltransferase 1: ACAA1.
OPC4-CoA <=> trans-2-Enoyl-OPC4-CoA. OPC4-CoA + FAD <=> trans-2-Enoyl-OPC4-CoA + FADH2 (R07896, EC 1.3.3.6). Catalysed by acyl-CoA oxidase: ACOX1, ACOX3.
3-Oxo-OPC4-CoA <=> (+)-7-Isojasmonic acid CoA. (+)-7-Isojasmonic acid CoA + Acetyl-CoA <=> CoA + 3-Oxo-OPC4-CoA (R07899, EC 2.3.1.16). Catalysed by acetyl-CoA acyltransferase 1: ACAA1.
Pyruvate <=> Oxaloacetate. ATP + Pyruvate + HCO3- <=> ADP + Orthophosphate + Oxaloacetate (R00344, EC 6.4.1.1). Catalysed by pyruvate carboxylase: PC (118627663).
Citrate <=> Acetyl-CoA. ATP + Citrate + CoA <=> ADP + Orthophosphate + Acetyl-CoA + Oxaloacetate (R00352, EC 2.3.3.8). Catalysed by ATP citrate (pro-S)-lyase: ACLY (118633865).
(2S)-Ethylmalonyl-CoA <=> (2R)-Ethylmalonyl-CoA (R09979, EC 5.1.99.1). Catalysed by methylmalonyl-CoA/ethylmalonyl-CoA epimerase: MCEE.
2-Oxoglutarate <=> L-Glutamate. L-Glutamate + NADP+ + H2O <=> 2-Oxoglutarate + Ammonia + NADPH + H+ (R00248, EC 1.4.1.3). Catalysed by glutamate dehydrogenase (NAD(P)+): GLUD1 (118632182).
D-Erythrose 4-phosphate + Glycerone phosphate <=> Sedoheptulose 1,7-bisphosphate. Sedoheptulose 1,7-bisphosphate <=> Glycerone phosphate + D-Erythrose 4-phosphate (R01829, EC 4.1.2.13). Catalysed by fructose-bisphosphate aldolase, class I: ALDOB, ALDOC, ALDOA.
3-Methyl-2-oxobutanoic acid <=> L-Valine. L-Valine + 2-Oxoglutarate <=> 3-Methyl-2-oxobutanoic acid + L-Glutamate (R01214, EC 2.6.1.42). Catalysed by branched-chain amino acid aminotransferase: BCAT1, BCAT2.
(S)-3-Methyl-2-oxopentanoic acid <=> L-Isoleucine. L-Isoleucine + 2-Oxoglutarate <=> (S)-3-Methyl-2-oxopentanoic acid + L-Glutamate (R02199, EC 2.6.1.42). Catalysed by branched-chain amino acid aminotransferase: BCAT1, BCAT2.
D-Glycerate <=> 2-Phospho-D-glycerate. D-Glycerate + ATP <=> 2-Phospho-D-glycerate + ADP (R08572, EC 2.7.1.165). Catalysed by glycerate 2-kinase: GLYCTK (118633283).
L-Glutamate <=> L-Glutamyl-tRNA(Glu). tRNA(Glu) + L-Glutamate + ATP <=> L-Glutamyl-tRNA(Glu) + Diphosphate + AMP (R05578, EC 6.1.1.17). Catalysed by glutamyl-tRNA synthetase: EARS2 (118642790); bifunctional glutamyl/prolyl-tRNA synthetase: EPRS1 (118640581).
Malonyl-[acp] methyl ester <=> 3-Ketoglutaryl-[acp] methyl ester. Malonyl-[acp] methyl ester + Malonyl-[acyl-carrier protein] <=> 3-Ketoglutaryl-[acp] methyl ester + CO2 + Acyl-carrier protein (R10115, EC 2.3.1.179). Catalysed by 3-oxoacyl-[acyl-carrier-protein] synthase II: OXSM.
Glutaryl-[acp] methyl ester <=> 3-Ketopimeloyl-[acp] methyl ester. Glutaryl-[acp] methyl ester + Malonyl-[acyl-carrier protein] <=> 3-Ketopimeloyl-[acp] methyl ester + CO2 + Acyl-carrier protein (R10119, EC 2.3.1.179). Catalysed by 3-oxoacyl-[acyl-carrier-protein] synthase II: OXSM.
Dodecanoyl-[acyl-carrier protein] <=> Dodecanoic acid. Dodecanoyl-[acyl-carrier protein] + H2O <=> Acyl-carrier protein + Dodecanoic acid (R04014, EC 3.1.2.21). Catalysed by medium-chain acyl-[acyl-carrier-protein] hydrolase: OLAH (118643242).
Uridine <=> alpha-D-Ribose 1-phosphate. Uridine + Orthophosphate <=> Uracil + alpha-D-Ribose 1-phosphate (R01876, EC 2.4.2.3). Catalysed by uridine phosphorylase: UPP1 (118620470), UPP2 (118624979).
Riboflavin <=> FMN. ATP + Riboflavin <=> ADP + FMN (R00549, EC 2.7.1.26). Catalysed by riboflavin kinase: RFK (118630154).
FMN <=> FAD. ATP + FMN <=> Diphosphate + FAD (R00161, EC 2.7.7.2). Catalysed by FAD synthetase: FLAD1 (118637948).
5-Methoxy-2-methyl-3-(all-trans-polyprenyl)benzene-1,4-diol <=> 3-Demethylubiquinol. 5-Methoxy-2-methyl-3-(all-trans-polyprenyl)benzene-1,4-diol + Reduced acceptor + Oxygen <=> 3-Demethylubiquinol + Acceptor + H2O (R12067, EC 1.14.99.60). Catalysed by 3-demethoxyubiquinol 3-hydroxylase: COQ7.
L-Cystathionine <=> L-Homocysteine. L-Cystathionine + H2O <=> L-Homocysteine + Ammonia + Pyruvate (R01286, EC 4.4.1.13). Catalysed by kynurenine---oxoglutarate transaminase / cysteine-S-conjugate beta-lyase / glutamine---phenylpyruvate transaminase: KYAT3 (118626470), KYAT1 (118630138).
L-Homocysteine <=> L-Methionine. 5-Methyltetrahydrofolate + L-Homocysteine <=> Tetrahydrofolate + L-Methionine (R00946, EC 2.1.1.13). Catalysed by 5-methyltetrahydrofolate--homocysteine methyltransferase: MTR (118640540).
Cob(II)yrinate a,c diamide <=> Adenosyl cobyrinate a,c diamide. 2 ATP + 2 Cob(II)yrinate a,c diamide + [Reduced NADPH---hemoprotein reductase] <=> 2 Triphosphate + 2 Adenosyl cobyrinate a,c diamide + [Oxidized NADPH---hemoprotein reductase] (R12184, EC 2.5.1.17). Catalysed by cob(I)alamin adenosyltransferase: MMAB (118640084).
5-Carboxy-2-pentenoyl-CoA <=> (3S)-3-Hydroxyadipyl-CoA. 5-Carboxy-2-pentenoyl-CoA + H2O <=> (3S)-3-Hydroxyadipyl-CoA (R06942, EC 4.2.1.17). Catalysed by enoyl-CoA hydratase: ECHS1; enoyl-CoA hydratase / 3-hydroxyacyl-CoA dehydrogenase / 3,2-trans-enoyl-CoA isomerase: EHHADH; enoyl-CoA hydratase / long-chain 3-hydroxyacyl-CoA dehydrogenase: HADHA.
(3S)-3-Hydroxyadipyl-CoA <=> 3-Oxoadipyl-CoA. (3S)-3-Hydroxyadipyl-CoA + NAD+ <=> 3-Oxoadipyl-CoA + NADH + H+ (R06941, EC 1.1.1.35). Catalysed by 3-hydroxyacyl-CoA dehydrogenase: HADH; enoyl-CoA hydratase / 3-hydroxyacyl-CoA dehydrogenase / 3,2-trans-enoyl-CoA isomerase: EHHADH.
D-Fructose 6-phosphate <=> D-Mannose 6-phosphate. D-Mannose 6-phosphate <=> D-Fructose 6-phosphate (R00772, EC 5.3.1.8). Catalysed by mannose-6-phosphate isomerase: MPI (118616030).
Oxaloacetate <=> L-Aspartate. L-Aspartate + 2-Oxoglutarate <=> Oxaloacetate + L-Glutamate (R00355, EC 2.6.1.1). Catalysed by aspartate aminotransferase, cytoplasmic: GOT1L1, GOT1; aspartate aminotransferase, mitochondrial: GOT2.
Pyruvate <=> L-Alanine. L-Alanine + 2-Oxoglutarate <=> Pyruvate + L-Glutamate (R00258, EC 2.6.1.2). Catalysed by alanine transaminase: GPT2 (118638463), GPT (118643278).
L-Glutamate <=> N-Acetyl-L-glutamate. Acetyl-CoA + L-Glutamate <=> CoA + N-Acetyl-L-glutamate (R00259, EC 2.3.1.1). Catalysed by N-acetylglutamate synthase: NAGS (118635041).
7,8-Dihydroneopterin 3'-triphosphate <=> 6-Carboxy-5,6,7,8-tetrahydropterin. 7,8-Dihydroneopterin 3'-triphosphate + H2O <=> 6-Carboxy-5,6,7,8-tetrahydropterin + Acetaldehyde + Triphosphate (R09959, EC 4.1.2.50). Catalysed by 6-pyruvoyltetrahydropterin/6-carboxytetrahydropterin synthase: PTS.
Acetate <=> Acetyl-CoA. ATP + Acetate + CoA <=> AMP + Diphosphate + Acetyl-CoA (R00235, EC 6.2.1.1). Catalysed by acetyl-CoA synthetase: ACSS2 (118618152), ACSS1 (118618957).
L-Gulonate <=> L-Gulono-1,4-lactone. L-Gulono-1,4-lactone + H2O <=> L-Gulonate (R02933, EC 3.1.1.17). Catalysed by gluconolactonase: RGN (118635748).
2-Oxo-3-hydroxy-4-phosphobutanoate <=> O-Phospho-4-hydroxy-L-threonine. O-Phospho-4-hydroxy-L-threonine + 2-Oxoglutarate <=> 2-Oxo-3-hydroxy-4-phosphobutanoate + L-Glutamate (R05085, EC 2.6.1.52). Catalysed by phosphoserine aminotransferase: 118619319, 118630208.
Pyridoxine phosphate <=> Pyridoxal phosphate. Pyridoxine phosphate + Oxygen <=> Hydrogen peroxide + Pyridoxal phosphate (R00278, EC 1.4.3.5). Catalysed by pyridoxamine 5'-phosphate oxidase: PNPO (118634320).
Thiamin monophosphate <=> Thiamine. Thiamin monophosphate + H2O <=> Thiamine + Orthophosphate (R02135, EC 3.1.3.1, 3.1.3.2). Catalysed by alkaline phosphatase: 118625066, 118625395, ALPL; low molecular weight phosphotyrosine protein phosphatase: ACP1 (118630887).
Thiamine <=> Thiamin diphosphate. ATP + Thiamine <=> AMP + Thiamin diphosphate (R00619, EC 2.7.6.2). Catalysed by thiamine pyrophosphokinase: TPK1 (118619785).
L-Tryptophan <=> Tryptamine. L-Tryptophan <=> Tryptamine + CO2 (R00685, EC 4.1.1.105, 4.1.1.28). Catalysed by aromatic-L-amino-acid/L-tryptophan decarboxylase: DDC.
2-trans,6-trans-Farnesal <=> Farnesoic acid. 2-trans,6-trans-Farnesal + NAD+ + H2O <=> Farnesoic acid + NADH + H+ (R08146, EC 1.2.1.3). Catalysed by aldehyde dehydrogenase (NAD+): ALDH1B1, ALDH16A1, ALDH2, ALDH3A2.
L-Threonine <=> 2-Oxobutanoate. L-Threonine <=> 2-Oxobutanoate + Ammonia (R00996, EC 4.3.1.19). Catalysed by L-serine/L-threonine ammonia-lyase: SDS (118640148), SDSL (118640244).
L-Cystathionine <=> L-Cysteine. L-Cystathionine + H2O <=> L-Cysteine + Ammonia + 2-Oxobutanoate (R01001, EC 4.4.1.1). Catalysed by cystathionine gamma-lyase: CTH (118626517).
L-Tyrosine <=> Tyramine. L-Tyrosine <=> Tyramine + CO2 (R00736, EC 4.1.1.28). Catalysed by aromatic-L-amino-acid/L-tryptophan decarboxylase: DDC.
Ammonia <=> L-Glutamine. ATP + L-Glutamate + Ammonia <=> ADP + Orthophosphate + L-Glutamine (R00253, EC 6.3.1.2). Catalysed by glutamine synthetase: 118632353, GLUL (118637062).
(2R)-3-Sulfolactate <=> 3-Sulfopyruvate. (2R)-3-Sulfolactate + NAD+ <=> 3-Sulfopyruvate + NADH + H+ (R07136, EC 1.1.1.37). Catalysed by malate dehydrogenase: MDH1; malate dehydrogenase: MDH2.
N-Acetylornithine <=> L-Ornithine. N-Acetylornithine + H2O <=> Acetate + L-Ornithine (R00669, EC 3.5.1.14). Catalysed by aminoacylase: ACY1 (118633130).
L-Aspartate <=> beta-Alanine. L-Aspartate <=> beta-Alanine + CO2 (R00489, EC 4.1.1.11, 4.1.1.15). Catalysed by glutamate decarboxylase: GAD1, GAD2; sulfinoalanine decarboxylase / aspartate 1-decarboxylase: CSAD (118624161), GADL1 (118633204).
Acetoacetate <=> (R)-3-Hydroxybutanoate. (R)-3-Hydroxybutanoate + NAD+ <=> Acetoacetate + NADH + H+ (R01361, EC 1.1.1.30). Catalysed by 3-hydroxybutyrate dehydrogenase: BDH1 (118617794).
Sarcosine <=> Glycine. Sarcosine + H2O + Oxygen <=> Glycine + Formaldehyde + Hydrogen peroxide (R00610, EC 1.5.3.1). Catalysed by sarcosine oxidase / L-pipecolate oxidase: PIPOX (118634790).
L-Serine <=> Pyruvate. L-Serine <=> Pyruvate + Ammonia (R00220, EC 4.3.1.17, 4.3.1.19). Catalysed by L-serine/L-threonine ammonia-lyase: SDS, SDSL.
Spermine <=> 3-Aminopropanal. Spermine + Oxygen + H2O <=> Spermidine + 3-Aminopropanal + Hydrogen peroxide (R09076, EC 1.5.3.16). Catalysed by spermine oxidase: SMOX (118618952).
3-Aminopropanal <=> beta-Alanine. 3-Aminopropanal + NAD+ + H2O <=> beta-Alanine + NADH + H+ (R00904, EC 1.2.1.3, 1.2.1.5). Catalysed by aldehyde dehydrogenase (NAD+): ALDH1B1, ALDH16A1, ALDH2, ALDH3A2; aldehyde dehydrogenase (NAD(P)+): ALDH3B1 (118627658), 118628027, ALDH3A1 (118641264); aldehyde dehydrogenase family 9 member A1: ALDH9A1; aldehyde dehydrogenase family 7 member A1: ALDH7A1.
Caffeine <=> 1,7-Dimethylxanthine. Caffeine + NADPH + Oxygen + H+ <=> 1,7-Dimethylxanthine + NADP+ + Formaldehyde + H2O (R07939, EC 1.14.14.1). Catalysed by cytochrome P450 family 1 subfamily A2: 118637248.
dTDP-glucose <=> dTDP-4-oxo-6-deoxy-D-glucose. dTDP-glucose <=> dTDP-4-oxo-6-deoxy-D-glucose + H2O (R06513, EC 4.2.1.46). Catalysed by dTDP-glucose 4,6-dehydratase: TGDS (118622869).
N-Acetyl-alpha-D-galactosamine 1-phosphate <=> UDP-N-acetyl-D-galactosamine. UTP + N-Acetyl-alpha-D-galactosamine 1-phosphate <=> Diphosphate + UDP-N-acetyl-D-galactosamine (R10183, EC 2.7.7.83). Catalysed by UDP-N-acetylglucosamine/UDP-N-acetylgalactosamine diphosphorylase: UAP1L1, UAP1.
Glycerone <=> Glycerone phosphate. ATP + Glycerone <=> ADP + Glycerone phosphate (R01011, EC 2.7.1.29). Catalysed by triose/dihydroxyacetone kinase / FAD-AMP lyase (cyclizing): TKFC (118628319).
(S)-Malate <=> Pyruvate + CO2. (S)-Malate + NADP+ <=> Pyruvate + CO2 + NADPH + H+ (R00216, EC 1.1.1.40). Catalysed by malate dehydrogenase (oxaloacetate-decarboxylating)(NADP+): ME1 (118621166), ME3 (118628798).
Sulfate <=> Adenylyl sulfate. ATP + Sulfate <=> Diphosphate + Adenylyl sulfate (R00529, EC 2.7.7.4). Catalysed by 3'-phosphoadenosine 5'-phosphosulfate synthase: PAPSS2 (118632063), PAPSS1 (118633324).
Adenylyl sulfate <=> 3'-Phosphoadenylyl sulfate. ATP + Adenylyl sulfate <=> ADP + 3'-Phosphoadenylyl sulfate (R00509, EC 2.7.1.25). Catalysed by 3'-phosphoadenosine 5'-phosphosulfate synthase: PAPSS2, PAPSS1.
2,5-Dioxopentanoate <=> 2-Oxoglutarate. 2,5-Dioxopentanoate + NADP+ + H2O <=> 2-Oxoglutarate + NADPH + H+ (R00264, EC 1.2.1.3). Catalysed by aldehyde dehydrogenase (NAD+): ALDH1B1, ALDH16A1, ALDH2, ALDH3A2.
Phenylpyruvate <=> L-Phenylalanine. L-Phenylalanine + 2-Oxoglutarate <=> Phenylpyruvate + L-Glutamate (R00694, EC 2.6.1.1, 2.6.1.5). Catalysed by tyrosine aminotransferase: TAT; aspartate aminotransferase, cytoplasmic: GOT1L1, GOT1; aspartate aminotransferase, mitochondrial: GOT2.
L-Glutamate 5-semialdehyde <=> L-Glutamate. L-Glutamate 5-semialdehyde + NADP+ + H2O <=> L-Glutamate + NADPH + H+ (R13148, EC 1.2.1.88). Catalysed by 1-pyrroline-5-carboxylate dehydrogenase: ALDH4A1 (118626359).
D-Mannose 6-phosphate <=> 3-Deoxy-D-glycero-D-galacto-non-2-ulopyranosonate 9-phosphate. Phosphoenolpyruvate + D-Mannose 6-phosphate + H2O <=> 3-Deoxy-D-glycero-D-galacto-non-2-ulopyranosonate 9-phosphate + Orthophosphate (R11439, EC 2.5.1.132). Catalysed by sialic acid synthase: NANS.
3-Deoxy-D-glycero-D-galacto-non-2-ulopyranosonate <=> CMP-3-deoxy-D-glycero-D-galacto-non-2-ulopyranosonate. CTP + 3-Deoxy-D-glycero-D-galacto-non-2-ulopyranosonate <=> Diphosphate + CMP-3-deoxy-D-glycero-D-galacto-non-2-ulopyranosonate (R11441, EC 2.7.7.92). Catalysed by N-acylneuraminate/3-deoxy-D-glycero-D-galacto-nononate cytidylyltransferase: CMAS.
UDP-glucuronate <=> UDP-D-xylose. UDP-glucuronate <=> UDP-D-xylose + CO2 (R01384, EC 4.1.1.35). Catalysed by UDP-glucuronate decarboxylase: UXS1 (118630683).
myo-Inositol <=> D-Glucuronate. myo-Inositol + Oxygen <=> D-Glucuronate + H2O (R01184, EC 1.13.99.1). Catalysed by inositol oxygenase: MIOX (118641155).
N-Acetyl-D-glucosamine <=> N-Acetyl-D-glucosamine 6-phosphate. ATP + N-Acetyl-D-glucosamine <=> ADP + N-Acetyl-D-glucosamine 6-phosphate (R01201, EC 2.7.1.59). Catalysed by N-acetylglucosamine kinase: NAGK (118630995).
L-Ornithine <=> Putrescine. L-Ornithine <=> Putrescine + CO2 (R00670, EC 4.1.1.17). Catalysed by ornithine decarboxylase: 118626804, ODC1 (118630846).
Lc3Cer <=> Paragloboside. UDP-D-galactose + Lc3Cer <=> UDP + Paragloboside (R05977, EC 2.4.1.275, 2.4.1.-). Catalysed by beta-1,4-galactosyltransferase 1: B4GALT1; beta-1,4-galactosyltransferase 2: B4GALT2; beta-1,4-galactosyltransferase 3: B4GALT3, 118638845; beta-1,4-galactosyltransferase 4: B4GALT4 (118617345).
Hexadecanoic acid <=> Palmitoyl-CoA. ATP + Hexadecanoic acid + CoA <=> AMP + Palmitoyl-CoA + Diphosphate (R01280, EC 6.2.1.3). Catalysed by long-chain-fatty-acid---CoA ligase: ACSL6 (118615681), ACSL1 (118622225), ACSL3 (118625436), ACSL5 (118631992), ACSL4 (118636682); long-chain-fatty-acid---CoA ligase: ACSBG2 (118616060), ACSBG1 (118640855).
Ubiquinone + NADH + H+ => Ubiquinol + NAD+. Ubiquinone + NADH + H+ + 4 H+ <=> Ubiquinol + NAD+ + 4 H+ (R11945, EC 7.1.1.2). Catalysed by NADH dehydrogenase (ubiquinone) Fe-S protein 1: NDUFS1 (118625186); NADH dehydrogenase (ubiquinone) Fe-S protein 2: NDUFS2 (118637356); NADH dehydrogenase (ubiquinone) Fe-S protein 3: NDUFS3 (118627637); NADH dehydrogenase (ubiquinone) Fe-S protein 7: NDUFS7 (118616172); NADH dehydrogenase (ubiquinone) Fe-S protein 8: NDUFS8 (118628795); NADH dehydrogenase (ubiquinone) flavoprotein 1: NDUFV1 (118628491); NADH dehydrogenase (ubiquinone) flavoprotein 2: NDUFV2 (118618922).
Ubiquinone + Succinate <=> Ubiquinol + Fumarate (R13223, EC 1.3.5.1). Catalysed by succinate dehydrogenase (ubiquinone) flavoprotein subunit: SDHA; succinate dehydrogenase (ubiquinone) iron-sulfur subunit: SDHB.
D-Ribose 5-phosphate <=> 5-Phospho-alpha-D-ribose 1-diphosphate. ATP + D-Ribose 5-phosphate <=> AMP + 5-Phospho-alpha-D-ribose 1-diphosphate (R01049, EC 2.7.6.1). Catalysed by ribose-phosphate pyrophosphokinase: 118615967, 118625679, 118635978, PRPS2 (118636264), PRPS1 (118636306).
